# Sulfur cycle - Sphingobium phenoxybenzoativorans
KEGG pathway spph01320
Organism: Sphingobium phenoxybenzoativorans (Prokaryotes > Bacteria > Alphaproteobacteria > Sphingobium)
Projected from a reference pathway through KEGG orthologs, so not all of it need apply to this organism.
Only part of this genome's gene assignments is listed here.
Class: Pathway map

[Assimilatory sulfate reduction, sulfate => H2S (module M00176, partly present)]
1) Sulfate => Adenylyl sulfate. ATP + Sulfate <=> Diphosphate + Adenylyl sulfate (R00529, EC 2.7.7.4). Catalysed by bifunctional enzyme CysN/CysC: cysN (KFK14_17985); sulfate adenylyltransferase subunit 2: cysD (KFK14_17980).
2) Adenylyl sulfate => 3'-Phosphoadenylyl sulfate. ATP + Adenylyl sulfate <=> ADP + 3'-Phosphoadenylyl sulfate (R00509, EC 2.7.1.25). Catalysed by bifunctional enzyme CysN/CysC: cysN.
3) 3'-Phosphoadenylyl sulfate => Sulfite. Thioredoxin + 3'-Phosphoadenylyl sulfate <=> Thioredoxin disulfide + Sulfite + Adenosine 3',5'-bisphosphate (R02021, EC 1.8.4.8). Catalysed by phosphoadenosine phosphosulfate reductase: KFK14_14365.
4) Sulfite => Hydrogen sulfide. Hydrogen sulfide + 3 NADP+ + 3 H2O <=> Sulfite + 3 NADPH + 3 H+ (R00858, EC 1.8.1.2). Catalysed by sulfite reductase (NADPH) hemoprotein beta-component: KFK14_14355.

[Further reactions]
  Hydrogen sulfide => L-Cysteine. O-Acetyl-L-serine + Hydrogen sulfide <=> L-Cysteine + Acetate (R00897, EC 2.5.1.47). Catalysed by cysteine synthase: cysK (KFK14_13210), KFK14_15585.

[Modules complete in this genome]
  Cysteine biosynthesis, serine => cysteine (M00021)
